One subsystem of TBepi2754Balanced (celawson87/reverseEcology), a genome-scale metabolic model of an organism or community that the file does not name: 3 reactions and 10 genes.

reaction | equation | compartment | EC | gene rule | PMID
L-Valine-ABC transport | ATP [cytoplasm] + H2O [cytoplasm] + L-Valine [extracellular] -> ADP [cytoplasm] + H+ [cytoplasm] + Phosphate [cytoplasm] + L-Valine [cytoplasm] | several | 3.6.3.22 | kb|g.236047.CDS.293 or (kb|g.236047.CDS.363 or kb|g.236047.CDS.1273 or kb|g.236047.CDS.295) or (kb|g.236047.CDS.1269 or kb|g.236047.CDS.292 or kb|g.236047.CDS.362) or (kb|g.236047.CDS.1272 or kb|g.236047.CDS.364 or kb|g.236047.CDS.294) | -
L-Isoleucine-ABC transport | ATP [cytoplasm] + H2O [cytoplasm] + L-Isoleucine [extracellular] -> ADP [cytoplasm] + H+ [cytoplasm] + Phosphate [cytoplasm] + L-Isoleucine [cytoplasm] | several | 3.6.3.22 | kb|g.236047.CDS.293 or (kb|g.236047.CDS.363 or kb|g.236047.CDS.1273 or kb|g.236047.CDS.295) or (kb|g.236047.CDS.1272 or kb|g.236047.CDS.364 or kb|g.236047.CDS.294) or (kb|g.236047.CDS.1269 or kb|g.236047.CDS.292 or kb|g.236047.CDS.362) | -
L-Leucine-ABC transport | ATP [cytoplasm] + H2O [cytoplasm] + L-Leucine [extracellular] -> ADP [cytoplasm] + H+ [cytoplasm] + Phosphate [cytoplasm] + L-Leucine [cytoplasm] | several | 3.6.3.22 | kb|g.236047.CDS.293 or (kb|g.236047.CDS.363 or kb|g.236047.CDS.1273 or kb|g.236047.CDS.295) or (kb|g.236047.CDS.1272 or kb|g.236047.CDS.364 or kb|g.236047.CDS.294) or (kb|g.236047.CDS.1269 or kb|g.236047.CDS.292 or kb|g.236047.CDS.362) | -

Subsystem: ABC transporter branched-chain amino acid (TC 3.A.1.4.1)